Lactobacillus animalis KCTC 3501 = DSM 20602 (Tjmoutinho/Lactobacillus): Ubiquinone and other terpenoid-quinone biosynthesis
Organism: Ligilactobacillus animalis KCTC 3501 = DSM 20602
7 reactions and 3 genes.
The model file names no subsystems; reactions are grouped by the subsystem or pathway that their identifiers have in BiGG, VMH, KEGG or MetaCyc, so a group may be only a fragment of its pathway.

reaction | equation | compartment | EC | gene rule | PMID
L-Tyrosine:2-oxoglutarate aminotransferase | 2-Oxoglutarate + L-Tyrosine <=> L-Glutamate + p-hydroxyphenylpyruvate | cytosol | 2.6.1.1, 2.6.1.5, 2.6.1.57 | (930942_._11_._peg_._1135 or 930942_._11_._peg_._141) or 930942_._11_._peg_._170 | -
all-trans-octaprenyl-diphosphate:4-hydroxybenzoate 3-octaprenyltransferase | 4-Hydroxybenzoate + Farnesylfarnesylgeraniol => PPi + H+ + 3-Octaprenyl-4-hydroxybenzoate | cytosol | 2.5.1.-, 2.5.1.39 | - | -
3-octaprenyl-4-hydroxybenzoate carboxy-lyase | H+ + 3-Octaprenyl-4-hydroxybenzoate => CO2 + 2-Octaprenylphenol | cytosol | 4.1.1.- | - | -
rxn03397_c | S-Adenosyl-L-methionine + 2-Octaprenyl-6-methoxy-1,4-benzoquinone => S-Adenosyl-homocysteine + H+ + 2-Octaprenyl-3-methyl-6-methoxy-1,4-benzoquinone | cytosol | 2.1.1.201 | - | -
2-Octaprenyl-3-methyl-6-methoxy-1,4-benzoquinone ,NADPH2:oxygen oxidoreductase | NADPH + O2 + H+ + 2-Octaprenyl-3-methyl-6-methoxy-1,4-benzoquinone => H2O + NADP + 2-Octaprenyl-3-methyl-5-hydroxy-6-methoxy-1,4-benzoquinone | cytosol | 1.14.13.- | - | -
3-demethylubiquinone-9 3-o-methyltransferase | S-Adenosyl-L-methionine + 2-Octaprenyl-3-methyl-5-hydroxy-6-methoxy-1,4-benzoquinone => S-Adenosyl-homocysteine + H+ + Ubiquinone-8 | cytosol | 2.1.1.64 | - | -
S-adenosyl-L-methionine:3-(all-trans-octaprenyl)benzene-1,2-diol 2-O-methyltransferase | S-Adenosyl-L-methionine + 2-Octaprenyl-6-hydroxyphenol => S-Adenosyl-homocysteine + H+ + 2-Octaprenyl-6-methoxyphenol | cytosol | 2.1.1.222 | - | -

Genes: 930942_._11_._peg_._1135, 930942_._11_._peg_._141, 930942_._11_._peg_._170